Lysine degradation in Roseburia inulinivorans (metagenomic species pangenome msp_0072)
Subsystem of Gut microbiome atlas model msp_0072, a genome-scale metabolic model of Roseburia inulinivorans (metagenomic species pangenome msp_0072). It holds 5 reactions.
The model file names no subsystems; reactions are grouped by the subsystem or pathway that their identifiers have in BiGG, VMH, KEGG or MetaCyc, so a group may be only a fragment of its pathway.

1. L-Lysine carboxy-lyase (rxn00322), EC 4.1.1.18
   L-Lysine + H+ => CO2 + Cadaverine  (cytosol)

2. Butanoyl-CoA:acetoacetate CoA-transferase (rxn00994), EC 2.8.3.9
   Butyryl-CoA + Acetoacetate <=> Butyrate + Acetoacetyl-CoA  (cytosol)

3. L-3-Aminobutyryl-CoA ammonia-lyase (rxn02170), EC 4.3.1.14
   L-3-Aminobutyryl-CoA => NH3 + Crotonyl-CoA  (cytosol)

4. 4-Trimethylammoniobutanal:NAD+ 1-oxidoreductase (rxn02350), EC 1.2.1.3, 1.2.1.47
   H2O + NAD + 4-Trimethylammoniobutanal => NADH + 2 H+ + gamma-butyrobetaine  (cytosol)

5. 5,10-Methylenetetrahydrofolate:glycine hydroxymethyltransferase (rxn02351), EC 2.1.2.1, 4.1.2.-
   Glycine + 4-Trimethylammoniobutanal <=> 3-Hydroxy-N6,N6,N6-trimethyl-L-lysine  (cytosol)